AGORA 1.03 Alcaligenes faecalis subsp. faecalis NBRC 13111: Histidine metabolism
Organism: Alcaligenes faecalis subsp. faecalis NBRC 13111
20 reactions and 32 genes.

- ATP + 5-Phospho-alpha-D-ribose 1-diphosphate => Diphosphate + 1-(5-Phosphoribosyl)-ATP in the cytosol. ATP phosphoribosyltransferase (EC 2.4.2.17), encoded by g.239717.CDS.2187 or (unknown gene and g.239717.CDS.688).
- H2O + 1-(5-Phosphoribosyl)-ATP => H+ + Diphosphate + 1-(5-Phosphoribosyl)-AMP in the cytosol. phosphoribosyl-ATP pyrophosphatase (EC 3.6.1.31), encoded by (g.239717.CDS.223 or g.239717.CDS.2644) and g.239717.CDS.2516.
- H2O + 1-(5-Phosphoribosyl)-AMP => 1-(5-Phosphoribosyl)-5-[(5-phosphoribosylamino)methylideneamino]imidazole-4-carboxamide in the cytosol. phosphoribosyl-AMP cyclohydrolase (EC 3.5.4.19), encoded by g.239717.CDS.2516 and (g.239717.CDS.2644 or g.239717.CDS.223).
- 1-(5-Phosphoribosyl)-5-[(5-phosphoribosylamino)methylideneamino]imidazole-4-carboxamide <=> 5-[(5-phospho-1-deoxyribulos-1-ylamino)methylideneamino]-1-(5-phosphoribosyl)imidazole-4-carboxamide in the cytosol. 1-(5-phosphoribosyl)-5-[(5-phosphoribosylamino)methylideneamino)imidazole-4-carboxamide isomerase (EC 5.3.1.16), encoded by g.239717.CDS.2914.
- L-glutamine + 5-[(5-phospho-1-deoxyribulos-1-ylamino)methylideneamino]-1-(5-phosphoribosyl)imidazole-4-carboxamide => 5-Amino-1-(5-Phospho-D-ribosyl)imidazole-4-carboxamide + D-erythro-1-(Imidazol-4-yl)glycerol 3-phosphate + L-glutamate(1-) + H+ in the cytosol. Imidazole-glycerol-3-phosphate synthase (EC 2.4.2.-, 4.1.3.-, 4.3.2.), encoded by (g.239717.CDS.2461 or g.239717.CDS.2006) and (g.239717.CDS.2580 or g.239717.CDS.2570).
- D-erythro-1-(Imidazol-4-yl)glycerol 3-phosphate => H2O + 3-(Imidazol-4-yl)-2-oxopropyl phosphate in the cytosol. imidazoleglycerol-phosphate dehydratase (EC 4.2.1.19), encoded by g.239717.CDS.2364.
- 2-Oxoglutarate + L-Histidinol phosphate <=> L-glutamate(1-) + 3-(Imidazol-4-yl)-2-oxopropyl phosphate in the cytosol. Histidinol-phosphate aminotransferase (EC 2.6.1.9), encoded by unknown gene and g.239717.CDS.927.
- H2O + N-Formyl-L-glutamate <=> Formate + L-glutamate(1-) in the cytosol. Nforglu[c] amidohydrolase (EC 3.5.1.68), encoded by g.239717.CDS.2569.
- H2O + L-Histidinol phosphate => L-Histidinol + phosphate in the cytosol. histidinol-phosphatase (EC 3.1.3.15), no gene assigned.
- H2O + L-Histidinol + 2 NAD+ => 3 H+ + L-histidine + 2 NADH in the cytosol. histidinol dehydrogenase (EC 1.1.1.23), encoded by g.239717.CDS.2837.
- L-histidine => Ammonium + Urocanate in the cytosol. Histidase, encoded by g.239717.CDS.2334.
- H2O + Urocanate => 4-Imidazolone-5-propanoate in the cytosol. Urocanase (EC 4.2.1.49), encoded by g.239717.CDS.2181.
- 4-Imidazolone-5-propanoate + H2O => N-Formimidoyl-L-glutamate + H+ in the cytosol. Imidazolonepropionase (EC 3.5.2, 3.5.2.7), encoded by g.239717.CDS.2895.
- N-Formimidoyl-L-glutamate + H2O + H+ => Formamide + L-glutamate(1-) in the cytosol. formimidoylglutamase (EC 3.5.3.8), encoded by g.239717.CDS.2779.
- N-Formimidoyl-L-glutamate + H2O + H+ <=> N-Formyl-L-glutamate + Ammonium in the cytosol. N-Formimino-L-glutamate iminohydrolase, encoded by g.239717.CDS.2511.
- H+ + L-histidine => CO2 + histamium in the cytosol. Histidine Decarboxylase (EC 4.1.1.22, 4.1.1.28), encoded by g.239717.CDS.3079.
- L-Histidinol + NAD+ <=> H+ + L-Histidinal + NADH in the cytosol. L-histidinol:NAD+ oxidoreductase, encoded by g.239717.CDS.2837 or g.239717.CDS.2837.
- H2O + L-Histidinal + NAD+ => 2 H+ + L-histidine + NADH in the cytosol. L-histidinal:NAD+ oxidoreductase, encoded by g.239717.CDS.2837 or g.239717.CDS.2837.
- H2O + imidazole-4-acetaldehyde + NAD+ => 2 H+ + imidazol-4-ylacetate + NADH in the cytosol. Imidazole Acetaldeyde Dehydrogenase (EC 1.2.1.3), encoded by g.239717.CDS.1722 or g.239717.CDS.2258 or g.239717.CDS.1106 or g.239717.CDS.902 or g.239717.CDS.3643 or g.239717.CDS.81 or g.239717.CDS.1044 or g.239717.CDS.1739 or g.239717.CDS.3537 or g.239717.CDS.3084.
- H2O + Indole-3-acetamide => indole-3-acetate + Ammonium in the cytosol. iad[c] amidohydrolase, encoded by g.239717.CDS.603 or g.239717.CDS.3026.

Genes: g.239717.CDS.2187, g.239717.CDS.688, g.239717.CDS.2779, g.239717.CDS.2334, g.239717.CDS.3079, g.239717.CDS.2837, g.239717.CDS.927, g.239717.CDS.2461, g.239717.CDS.2006, g.239717.CDS.2580, g.239717.CDS.2570, g.239717.CDS.2364, g.239717.CDS.1722, g.239717.CDS.2258, g.239717.CDS.1106, g.239717.CDS.902, g.239717.CDS.3643, g.239717.CDS.81, g.239717.CDS.1044, g.239717.CDS.1739, g.239717.CDS.3537, g.239717.CDS.3084, g.239717.CDS.603, g.239717.CDS.3026, g.239717.CDS.2895, g.239717.CDS.2511, g.239717.CDS.2569, g.239717.CDS.2516, g.239717.CDS.2644, g.239717.CDS.223, g.239717.CDS.2914, g.239717.CDS.2181